1437453.6 (emmamglass/ProbioticsAndWomensHealth): Biosynthesis of ansamycins
Organism: Streptomyces leeuwenhoekii
9 reactions and 16 genes.
The model file names no subsystems; reactions are grouped by the subsystem or pathway that their identifiers have in BiGG, VMH, KEGG or MetaCyc, so a group may be only a fragment of its pathway.
The model names genes by KEGG entries, such as amd:AMED_0628. These are probably homologs, not this organism's own genes.

reaction | equation | compartment | EC | gene rule | PMID
rxn04447_c: rxn04447 | NAD + UDP-glucose ⇌ UDP-3-ketoglucose + NADH + H+ | cytosol | - | amd:AMED_0628 | -
rxn04445_c: rxn04445 | AminoDAHP → AminoDHQ + Phosphate | cytosol | - | amd:AMED_0624 | -
rxn04446_c: rxn04446 | AminoDHQ → AminoDHS + H2O | cytosol | - | sle:cxmJ | -
rxn04448_c: rxn04448 | AminoDHS → AHBA + H2O + H+ | cytosol | 4.2.1.144 | amq:AMETH_6137 or sle:cxmK | -
rxn04442_c: rxn04442 | Kanosamine 6-phosphate ⇌ Aminofructose 6-phosphate | cytosol | 5.3.1.- | sle:sle_05960 | -
rxn38499_c: 1-deoxy-1-imino-D-erythrose 4-phosphate synthase | ribose-5-phosphate + Aminofructose 6-phosphate ⇌ Iminoerythrose 4-phosphate + Sedoheptulose7-phosphate | cytosol | 2.2.1.1 | apv:Apar_0129 or rfa:A3L23_04943 or sle:sle_09710 or sle:sle_09700 or sle:sle_12830 or sle:sle_52070 or sle:sle_11600 | -
rxn16694_c: carbamoyl-phosphate:20-O-methyl-19-chloroproansamitocin carbamoyltransferase | 20-O-methyl-19-chloroproansamitocin + Carbamoylphosphate ⇌ N-desmethyl-4,5-desepoxy-maytansinol + Phosphate | cytosol | 2.1.3.- | apre:CNX65_16245 or scb:SCAB_84021 | -
rxn16698_c: UDP-glucose:N-demethylansamitocin-P-3 beta-D-glucosyltransferase | N-demethyl-AP-3 + UDP-glucose ⇌ AGP-3 + UDP | cytosol | 2.4.1.- | apre:CNX65_16305 | -
rxn16699_c: carbamoyl-phosphate:ansamitocinoside-P-3 carbamoyltransferase | AGP-3 + Carbamoylphosphate ⇌ 4''-O-Carbamoyl ansamitocinoside P-3 + Phosphate | cytosol | 2.1.3.- | apre:CNX65_16245 or scb:SCAB_84021 | -

Genes: amd:AMED_0628, apv:Apar_0129, rfa:A3L23_04943, sle:sle_09710, sle:sle_09700, sle:sle_12830, sle:sle_52070, sle:sle_11600, amq:AMETH_6137, sle:cxmK, amd:AMED_0624, sle:sle_05960, apre:CNX65_16245, scb:SCAB_84021, sle:cxmJ, apre:CNX65_16305